# Carbon fixation in photosynthetic organisms - Brevundimonas sp. NIBR11
KEGG pathway bren00710
Organism: Brevundimonas sp. NIBR11 (Prokaryotes > Bacteria > Alphaproteobacteria > Brevundimonas)
Genes are placed on KEGG's reference pathway by orthology. The organism may not use every step.
Only part of this genome's gene assignments is listed here.
Class: Metabolism > Energy metabolism

CAM (Crassulacean acid metabolism), dark (module M00168, complete in this genome)
1) Phosphoenolpyruvate + CO2 => Oxaloacetate. Orthophosphate + Oxaloacetate <=> H2O + Phosphoenolpyruvate + CO2 (R00345, EC 4.1.1.31). Catalysed by phosphoenolpyruvate carboxylase: ppc (KKHFBJBL_00008).
2) Oxaloacetate => (S)-Malate. (S)-Malate + NAD+ <=> Oxaloacetate + NADH + H+ (R00342, EC 1.1.1.37). Catalysed by malate dehydrogenase: mdh (KKHFBJBL_02992).

CAM (Crassulacean acid metabolism), light (module M00169, complete in this genome)
1) (S)-Malate <=> Pyruvate + CO2. (S)-Malate + NADP+ <=> Pyruvate + CO2 + NADPH + H+ (R00216, EC 1.1.1.40). Catalysed by malate dehydrogenase (oxaloacetate-decarboxylating)(NADP+): tme (KKHFBJBL_02701).
2) Pyruvate => Phosphoenolpyruvate. ATP + Pyruvate + Orthophosphate <=> AMP + Phosphoenolpyruvate + Diphosphate (R00206, EC 2.7.9.1). Catalysed by pyruvate, orthophosphate dikinase: ppdK (KKHFBJBL_00537).

Reductive pentose phosphate cycle (Calvin cycle) (module M00165, partly present)
1) CO2 + D-Ribulose 1,5-bisphosphate => 3-Phospho-D-glycerate. Reaction R00024.
2) 3-Phospho-D-glycerate => 3-Phospho-D-glyceroyl phosphate. ATP + 3-Phospho-D-glycerate <=> ADP + 3-Phospho-D-glyceroyl phosphate (R01512, EC 2.7.2.3). Catalysed by phosphoglycerate kinase: pgk (KKHFBJBL_00494).
3) 3-Phospho-D-glyceroyl phosphate => D-Glyceraldehyde 3-phosphate. D-Glyceraldehyde 3-phosphate + Orthophosphate + NAD+ <=> 3-Phospho-D-glyceroyl phosphate + NADH + H+ (R01061, EC 1.2.1.12). Catalysed by glyceraldehyde 3-phosphate dehydrogenase (phosphorylating): gap1 (KKHFBJBL_00495).
4) D-Glyceraldehyde 3-phosphate <=> Glycerone phosphate (R01015, EC 5.3.1.1). Catalysed by triosephosphate isomerase (TIM): tpiA (KKHFBJBL_01406).
5) D-Glyceraldehyde 3-phosphate + Glycerone phosphate => D-Fructose 1,6-bisphosphate. D-Fructose 1,6-bisphosphate <=> Glycerone phosphate + D-Glyceraldehyde 3-phosphate (R01068, EC 4.1.2.13). Catalysed by fructose-bisphosphate aldolase, class II: fda (KKHFBJBL_00493).
6) D-Fructose 1,6-bisphosphate => D-Fructose 6-phosphate. D-Fructose 1,6-bisphosphate + H2O <=> D-Fructose 6-phosphate + Orthophosphate (R00762, EC 3.1.3.11). Catalysed by fructose-1,6-bisphosphatase II / sedoheptulose-1,7-bisphosphatase: glpX (KKHFBJBL_01316).
7) D-Fructose 6-phosphate + D-Glyceraldehyde 3-phosphate <=> D-Erythrose 4-phosphate + D-Xylulose 5-phosphate (R01067, EC 2.2.1.1). Catalysed by transketolase: tktA (KKHFBJBL_00503).
8) D-Erythrose 4-phosphate + Glycerone phosphate => Sedoheptulose 1,7-bisphosphate. Sedoheptulose 1,7-bisphosphate <=> Glycerone phosphate + D-Erythrose 4-phosphate (R01829, EC 4.1.2.13). Catalysed by fructose-bisphosphate aldolase, class II: fda.
9) From the product of step 7: D-Erythrose 4-phosphate + D-Fructose 6-phosphate => Sedoheptulose 7-phosphate + D-Glyceraldehyde 3-phosphate. Sedoheptulose 7-phosphate + D-Glyceraldehyde 3-phosphate <=> D-Erythrose 4-phosphate + D-Fructose 6-phosphate (R08575, EC 2.2.1.2). Catalysed by transaldolase: tal (KKHFBJBL_03087).
10) From the product of step 8: Sedoheptulose 1,7-bisphosphate => Sedoheptulose 7-phosphate. Sedoheptulose 1,7-bisphosphate + H2O <=> Sedoheptulose 7-phosphate + Orthophosphate (R01845, EC 3.1.3.11, 3.1.3.37). Catalysed by fructose-1,6-bisphosphatase II / sedoheptulose-1,7-bisphosphatase: glpX.
11) Sedoheptulose 7-phosphate + D-Glyceraldehyde 3-phosphate <=> D-Ribose 5-phosphate + D-Xylulose 5-phosphate (R01641, EC 2.2.1.1). Catalysed by transketolase: tktA.
12) D-Ribose 5-phosphate <=> D-Ribulose 5-phosphate (R01056, EC 5.3.1.6). Catalysed by ribose 5-phosphate isomerase A: rpiA (KKHFBJBL_01021).
13) From the product of step 11: D-Xylulose 5-phosphate => D-Ribulose 5-phosphate. D-Ribulose 5-phosphate <=> D-Xylulose 5-phosphate (R01529, EC 5.1.3.1). Catalysed by ribulose-phosphate 3-epimerase: rpe (KKHFBJBL_02724).
14) D-Ribulose 5-phosphate => D-Ribulose 1,5-bisphosphate. Reaction R01523.

Modules complete in this genome
* CAM (Crassulacean acid metabolism), dark (M00168)
* CAM (Crassulacean acid metabolism), light (M00169)
